Reactions with no subsystem in Arcanobacterium haemolyticum DSM 20595 (part 2 of 2)
Subsystem of KBase model GCF_000092365.1, a genome-scale metabolic model of Arcanobacterium haemolyticum DSM 20595. It holds 176 reactions and 144 genes.

- 24 UDP-N-acetylglucosamine + Isoheptadecanoyllipoteichoic acid (n=24), linked, unsubstituted <=> 24 UDP + Isoheptadecanoyllipoteichoic acid (n=24), linked, N-acetyl-D-glucosamine in the cytosol. isoheptadecanoyl-lipoteichoic acid synthesis (n=24), linked, N-acetylglucosamine substituted (EC 2.7.8.-), encoded by ARCH_RS01830.
- ATP + CoA + fa1 => PPi + AMP + fa1coa in the cytosol. FACOAL140(ISO) (EC 6.2.1.3), encoded by ARCH_RS02795 and ARCH_RS07270 and ARCH_RS03350 and ARCH_RS06830.
- fa1coa + 1-isotetradecanoyl-sn-glycerol 3-phosphate => CoA + H+ + 1,2-diisotetradecanoyl-sn-glycerol 3-phosphate in the cytosol. isotetradecanoyl-1-acylglycerol-3-phosphate O-acyltransferase (EC 2.3.1.51), encoded by ARCH_RS08175 and ARCH_RS05535.
- CTP + 1,2-diisotetradecanoyl-sn-glycerol 3-phosphate <=> PPi + H+ + CDP-1,2-diisotetradecanoylglycerol in the cytosol. isotetradecanoyl-phosphatidate cytidylyltransferase (EC 2.7.7.41), encoded by ARCH_RS03060.
- Glycerol-3-phosphate + CDP-1,2-diisotetradecanoylglycerol <=> CMP + Diisotetradecanoylphosphatidylglycerophosphate in the cytosol. isotetradecanoyl-CDPdiacylglycerol:sn-glycerol-3-phosphate 3-phosphatidyltransferase (EC 2.7.8.5), encoded by ARCH_RS03285 and ARCH_RS04145.
- 24 UDP-glucose + Isotetradecanoyllipoteichoic acid (n=24), linked, unsubstituted <=> 24 UDP + Isotetradecanoyllipoteichoic acid (n=24), linked, glucose substituted in the cytosol. isotetradecanoyl-lipoteichoic acid synthesis (n=24), linked, glucose substituted (EC 2.4.1.52), encoded by ARCH_RS05550.
- ATP + CoA + fa11 => PPi + AMP + fa11coa in the cytosol. FACOAL170(ISO) (EC 6.2.1.3), encoded by ARCH_RS02795 and ARCH_RS07270 and ARCH_RS03350 and ARCH_RS06830.
- fa11coa + 1-isoheptadecanoyl-sn-glycerol 3-phosphate => CoA + H+ + 1,2-diisoheptadecanoyl-sn-glycerol 3-phosphate in the cytosol. isoheptadecanoyl-1-acylglycerol-3-phosphate O-acyltransferase (EC 2.3.1.51), encoded by ARCH_RS08175 and ARCH_RS05535.
- CTP + 1,2-diisoheptadecanoyl-sn-glycerol 3-phosphate <=> PPi + H+ + CDP-1,2-diisoheptadecanoylglycerol in the cytosol. isoheptadecanoyl-phosphatidate cytidylyltransferase (EC 2.7.7.41), encoded by ARCH_RS03060.
- Glycerol-3-phosphate + CDP-1,2-diisoheptadecanoylglycerol <=> CMP + Diisoheptadecanoylphosphatidylglycerophosphate in the cytosol. isoheptadecanoyl-CDPdiacylglycerol:sn-glycerol-3-phosphate 3-phosphatidyltransferase (EC 2.7.8.5), encoded by ARCH_RS03285 and ARCH_RS04145.
- H2O + Diisoheptadecanoylphosphatidylglycerophosphate => Phosphate + H+ + Diisoheptadecanoylphosphatidylglycerol in the cytosol. isoheptadecanoyl-Phosphatidylglycerophosphate phosphohydrolase (EC 3.1.3.27), no gene assigned.
- L-Serine + CDP-1,2-diisoheptadecanoylglycerol => CMP + 2 H+ + Diisoheptadecanoylphosphatidylserine in the cytosol. isoheptadecanoyl-CDPdiacylglycerol-serine O-phosphatidyltransferase (EC 2.7.8.8), no gene assigned.
- 2 H+ + Diisoheptadecanoylphosphatidylserine => CO2 + Diisoheptadecanoylphosphatidylethanolamine in the cytosol. isoheptadecanoyl-phosphatidylserine decarboxylase (EC 4.1.1.65), no gene assigned.
- Glycerol-3-phosphate + fa11coa => CoA + 1-isoheptadecanoyl-sn-glycerol 3-phosphate in the cytosol. isoheptadecanoyl-glycerol-3-phosphate O-acyltransferase (EC 2.3.1.15), no gene assigned.
- 24 UDP-glucose + Isohexadecanoyllipoteichoic acid (n=24), linked, unsubstituted <=> 24 UDP + Isohexadecanoyllipoteichoic acid (n=24), linked, glucose substituted in the cytosol. isohexadecanoyl-lipoteichoic acid synthesis (n=24), linked, glucose substituted (EC 2.4.1.52), encoded by ARCH_RS05550.
- 24 UDP-glucose + Isoheptadecanoyllipoteichoic acid (n=24), linked, unsubstituted <=> 24 UDP + Isoheptadecanoyllipoteichoic acid (n=24), linked, glucose substituted in the cytosol. isoheptadecanoyl-lipoteichoic acid synthesis (n=24), linked, glucose substituted (EC 2.4.1.52), encoded by ARCH_RS05550.
- 24 UDP-N-acetylglucosamine + Stearoyllipoteichoic acid (n=24), linked, unsubstituted <=> 24 UDP + Stearoyllipoteichoic acid (n=24), linked, N-acetyl-D-glucosamine in the cytosol. stearoyl-lipoteichoic acid synthesis (n=24), linked, N-acetylglucosamine substituted (EC 2.7.8.-), encoded by ARCH_RS01830.
- ATP + CoA + fa3 => PPi + AMP + fa3coa in the cytosol. FACOAL150(ISO) (EC 6.2.1.3), encoded by ARCH_RS02795 and ARCH_RS07270 and ARCH_RS03350 and ARCH_RS06830.
- fa3coa + 1-isopentadecanoyl-sn-glycerol 3-phosphate => CoA + H+ + 1,2-diisopentadecanoyl-sn-glycerol 3-phosphate in the cytosol. isopentadecanoyl-1-acylglycerol-3-phosphate O-acyltransferase (EC 2.3.1.51), encoded by ARCH_RS08175 and ARCH_RS05535.
- CTP + 1,2-diisopentadecanoyl-sn-glycerol 3-phosphate <=> PPi + H+ + CDP-1,2-diisopentadecanoylglycerol in the cytosol. isopentadecanoyl-phosphatidate cytidylyltransferase (EC 2.7.7.41), encoded by ARCH_RS03060.
- Glycerol-3-phosphate + CDP-1,2-diisopentadecanoylglycerol <=> CMP + Diisopentadecanoylphosphatidylglycerophosphate in the cytosol. isopentadecanoyl-CDPdiacylglycerol:sn-glycerol-3-phosphate 3-phosphatidyltransferase (EC 2.7.8.5), encoded by ARCH_RS03285 and ARCH_RS04145.
- NAD + Dihydrolipoamide <=> NADH + H+ + Lipoamide in the cytosol. Dihydrolipoamide:NAD+ oxidoreductase (EC 1.8.1.4), encoded by ARCH_RS03740. KEGG R01698.
- 24 UDP-N-acetylglucosamine + Isohexadecanoyllipoteichoic acid (n=24), linked, unsubstituted <=> 24 UDP + Isohexadecanoyllipoteichoic acid (n=24), linked, N-acetyl-D-glucosamine in the cytosol. isohexadecanoyl-lipoteichoic acid synthesis (n=24), linked, N-acetylglucosamine substituted (EC 2.7.8.-), encoded by ARCH_RS01830.
- H+ + Myristoyl-CoA + 1-tetradecanoyl-sn-glycerol 3-phosphate => CoA + 1,2-ditetradecanoyl-sn-glycerol 3-phosphate in the cytosol. myristoyl-1-acylglycerol-3-phosphate O-acyltransferase (EC 2.3.1.51), encoded by ARCH_RS08175 and ARCH_RS05535.
- Phosphate + Glycogen <=> Glucose-1-phosphate + glycogen(n-1) in the cytosol. 1,4-alpha-glucan-branching enzyme, encoded by ARCH_RS01975.
- H2O + 5-Hydroxyisourate => CO2 + H+ + Allantoin in the cytosol. rxn04133, no gene assigned. KEGG R06064.
- 24 UDP-glucose + Stearoyllipoteichoic acid (n=24), linked, unsubstituted <=> 24 UDP + Stearoyllipoteichoic acid (n=24), linked, glucose substituted in the cytosol. stearoyl-lipoteichoic acid synthesis (n=24), linked, glucose substituted (EC 2.4.1.52), encoded by ARCH_RS05550.
- 24 UDP-N-acetylglucosamine + Myristoyllipoteichoic acid (n=24), linked, unsubstituted <=> 24 UDP + Myristoyllipoteichoic acid (n=24), linked, N-acetyl-D-glucosamine in the cytosol. myristoyl-lipoteichoic acid synthesis (n=24), linked, N-acetylglucosamine substituted (EC 2.7.8.-), encoded by ARCH_RS01830.
- 24 UDP-N-acetylglucosamine + Isotetradecanoyllipoteichoic acid (n=24), linked, unsubstituted <=> 24 UDP + Isotetradecanoyllipoteichoic acid (n=24), linked, N-acetyl-D-glucosamine in the cytosol. isotetradecanoyl-lipoteichoic acid synthesis (n=24), linked, N-acetylglucosamine substituted (EC 2.7.8.-), encoded by ARCH_RS01830.
- Palmitoyl-CoA + 1-hexadecanoyl-sn-glycerol 3-phosphate => CoA + 1,2-dihexadecanoyl-sn-glycerol 3-phosphate in the cytosol. palmitoyl-1-acylglycerol-3-phosphate O-acyltransferase (EC 2.3.1.51), encoded by ARCH_RS08175 and ARCH_RS05535.
- H2O + Adenosine 3-5-bisphosphate => Phosphate + AMP in the cytosol. Adenosine 3',5'-bisphosphate 3'-phosphohydrolase (EC 3.1.3.7), no gene assigned. KEGG R00188.
- 2 H2O + 2 Tiglyl-CoA => O2 + 2 2-Methylbutyryl-CoA in the cytosol. (S)-2-methylbutanoyl-CoA:oxygen 2,3-oxidoreductase (EC 1.3.99.2), no gene assigned.
- 2-Methylbutyryl-CoA + ACP => CoA + H+ + 2-methylbutyryl-ACP in the cytosol. 2-methylbutanoyl-CoA:[acyl-carrier-protein] transferase (EC 2.3.1.0), no gene assigned.
- Malonyl-acyl-carrierprotein- + 2-methylbutyryl-ACP => CO2 + ACP + 4-methyl-3-oxo-hexanoyl-ACP in the cytosol. 4-methyl-3-oxo-hexanoyl-ACP:malonyl-[acyl-carrier-protein] C-acyltransferase (decarboxylating) (EC 2.3.1.0), no gene assigned.
- Isovaleryl-CoA + ACP => CoA + H+ + isovaleryl-ACP in the cytosol. 3-methylbutanoyl-CoA:[acyl-carrier-protein] transferase (EC 2.3.1.0), no gene assigned.
- Malonyl-acyl-carrierprotein- + isovaleryl-ACP => CO2 + ACP + 5-methyl-3-oxo-hexanoyl-ACP in the cytosol. 3-methylbutanoyl-ACP:malonyl-[acyl-carrier-protein] C-acyltransferase (decarboxylating) (EC 2.3.1.0), no gene assigned.
- Myristoyl-CoA + ACP => CoA + Myristoyl-ACP in the cytosol. [Acyl-carrier-protein] acetyltransferase, no gene assigned.
- NADPH + H+ + 5-methyl-3-oxo-hexanoyl-ACP => NADP + 5-methyl-3-hydroxy-hexanoyl-ACP in the cytosol. 5-methyl-3-oxo-hexanoyl-ACP:NADP+ oxidoreductase (EC 1.1.1.0), no gene assigned.
- 5-methyl-3-hydroxy-hexanoyl-ACP => H2O + 5-methyl-trans-hex-2-enoyl-ACP in the cytosol. 5-methyl-3-hydroxy-hexanoyl-ACP hydro-lyase (EC 4.2.1.0), no gene assigned.
- NADPH + H+ + 5-methyl-trans-hex-2-enoyl-ACP => NADP + 5-methyl-hexanoyl-ACP in the cytosol. 5-methyl-trans-hex-2-enoyl-ACP:NADP+ oxidoreductase (A-specific) (EC 1.3.1.0), no gene assigned.
- Malonyl-acyl-carrierprotein- + 5-methyl-hexanoyl-ACP => CO2 + ACP + 7-methyl-3-oxo-octanoyl-ACP in the cytosol. 5-methyl-hexanoyl-ACP:malonyl-[acyl-carrier-protein] C-acyltransferase (decarboxylating) (EC 2.3.1.0), no gene assigned.
- NADPH + H+ + 7-methyl-3-oxo-octanoyl-ACP => NADP + 7-methyl-3-hydroxy-octanoyl-ACP in the cytosol. 7-methyl-3-oxo-octanoyl-ACP:NADP+ oxidoreductase (EC 1.1.1.0), no gene assigned.
- 7-methyl-3-hydroxy-octanoyl-ACP => H2O + 7-methyl-trans-oct-2-enoyl-ACP in the cytosol. 7-methyl-3-hydroxy-octanoyl-ACP hydro-lyase (EC 4.2.1.0), no gene assigned.
- NADPH + H+ + 7-methyl-trans-oct-2-enoyl-ACP => NADP + 7-methyl-octanoyl-ACP in the cytosol. 7-methyl-trans-oct-2-enoyl-ACP:NADP+ oxidoreductase (A-specific) (EC 1.3.1.0), no gene assigned.
- Malonyl-acyl-carrierprotein- + 7-methyl-octanoyl-ACP => CO2 + ACP + 9-methyl-3-oxo-decanoyl-ACP in the cytosol. 7-methyl-octanoyl-ACP:malonyl-[acyl-carrier-protein] C-acyltransferase (decarboxylating) (EC 2.3.1.0), no gene assigned.
- NADPH + H+ + 9-methyl-3-oxo-decanoyl-ACP => NADP + 9-methyl-3-hydroxy-decanoyl-ACP in the cytosol. 9-methyl-3-oxo-decanoyl-ACP:NADP+ oxidoreductase (EC 1.1.1.0), no gene assigned.
- 9-methyl-3-hydroxy-decanoyl-ACP => H2O + 9-methyl-trans-dec-2-enoyl-ACP in the cytosol. 9-methyl-3-hydroxy-decanoyl-ACP hydro-lyase (EC 4.2.1.0), no gene assigned.
- NADH + H+ + 9-methyl-trans-dec-2-enoyl-ACP => NAD + 9-methyl-decanoyl-ACP in the cytosol. 9-methyl-trans-dec-2-enoyl-ACP:NAD+ oxidoreductase (A-specific) (EC 1.3.1.0), no gene assigned.
- Malonyl-acyl-carrierprotein- + 9-methyl-decanoyl-ACP => CO2 + ACP + 11-methyl-3-oxo-dodecanoyl-ACP in the cytosol. 9-methyl-decanoyl-ACP:malonyl-[acyl-carrier-protein] C-acyltransferase (decarboxylating) (EC 2.3.1.0), no gene assigned.
- NADPH + H+ + 11-methyl-3-oxo-dodecanoyl-ACP => NADP + 11-methyl-3-hydroxy-dodecanoyl-ACP in the cytosol. 11-methyl-3-oxo-dodecanoyl-ACP:NADP+ oxidoreductase (EC 1.1.1.0), no gene assigned.
- 11-methyl-3-hydroxy-dodecanoyl-ACP => H2O + 11-methyl-trans-dodec-2-enoyl-ACP in the cytosol. 11-methyl-3-hydroxy-dodecanoyl-ACP hydro-lyase (EC 4.2.1.0), no gene assigned.
- NADH + H+ + 11-methyl-trans-dodec-2-enoyl-ACP => NAD + 11-methyl-dodecanoyl-ACP in the cytosol. 11-methyl-trans-dodec-2-enoyl-ACP:NAD+ oxidoreductase (A-specific) (EC 1.3.1.0), no gene assigned.
- Malonyl-acyl-carrierprotein- + 11-methyl-dodecanoyl-ACP => CO2 + ACP + 13-methyl-3-oxo-tetra-decanoyl-ACP in the cytosol. 11-methyl-dodecanoyl-ACP:malonyl-[acyl-carrier-protein] C-acyltransferase (decarboxylating) (EC 2.3.1.0), no gene assigned.
- NADPH + H+ + 13-methyl-3-oxo-tetra-decanoyl-ACP => NADP + 13-methyl-3-hydroxy-tetra-decanoyl-ACP in the cytosol. 13-methyl-3-oxo-tetra-decanoyl-ACP:NADP+ oxidoreductase (EC 1.1.1.0), no gene assigned.
- 13-methyl-3-hydroxy-tetra-decanoyl-ACP => H2O + 13-methyl-trans-tetra-dec-2-enoyl-ACP in the cytosol. 13-methyl-3-hydroxy-tetra-decanoyl-ACP hydro-lyase (EC 4.2.1.0), no gene assigned.
- NADH + H+ + 13-methyl-trans-tetra-dec-2-enoyl-ACP => NAD + 13-methyl-tetra-decanoyl-ACP in the cytosol. 13-methyl-trans-tetra-dec-2-enoyl-ACP:NAD+ oxidoreductase (A-specific) (EC 1.3.1.0), no gene assigned.
- Malonyl-acyl-carrierprotein- + 13-methyl-tetra-decanoyl-ACP => CO2 + ACP + 15-methyl-3-oxo-hexa-decanoyl-ACP in the cytosol. 13-methyl-tetra-decanoyl-ACP:malonyl-[acyl-carrier-protein] C-acyltransferase (decarboxylating) (EC 2.3.1.0), no gene assigned.
- NADPH + H+ + 15-methyl-3-oxo-hexa-decanoyl-ACP => NADP + 15-methyl-3-hydroxy-hexa-decanoyl-ACP in the cytosol. 15-methyl-3-oxo-hexa-decanoyl-ACP:NADP+ oxidoreductase (EC 1.1.1.0), no gene assigned.
- 15-methyl-3-hydroxy-hexa-decanoyl-ACP => H2O + 15-methyl-trans-hexa-dec-2-enoyl-ACP in the cytosol. 15-methyl-3-hydroxy-hexa-decanoyl-ACP hydro-lyase (EC 4.2.1.0), no gene assigned.
- NADPH + H+ + 15-methyl-trans-hexa-dec-2-enoyl-ACP => NADP + 15-methyl-hexa-decanoyl-ACP in the cytosol. 15-methyl-trans-hexa-dec-2-enoyl-ACP:NADP+ oxidoreductase (A-specific) (EC 1.3.1.0), no gene assigned.
- CoA + 2 H+ + 15-methyl-hexa-decanoyl-ACP => fa11coa + ACP in the cytosol. 15-methyl-hexa-decanoyl-ACP:[acyl-carrier-protein] transferase (EC 2.3.1.0), no gene assigned.
- NADPH + H+ + 4-methyl-3-oxo-hexanoyl-ACP => NADP + 4-methyl-3-hydroxy-hexanoyl-ACP in the cytosol. 4-methyl-3-oxo-hexanoyl-ACP:NADP+ oxidoreductase (EC 1.1.1.0), no gene assigned.
- 4-methyl-3-hydroxy-hexanoyl-ACP => H2O + 4-methyl-trans-hex-2-enoyl-ACP in the cytosol. 4-methyl-3-hydroxy-hexanoyl-ACP hydro-lyase (EC 4.2.1.0), no gene assigned.
- NADPH + H+ + 4-methyl-trans-hex-2-enoyl-ACP => NADP + 4-methyl-hexanoyl-ACP in the cytosol. 4-methyl-trans-hex-2-enoyl-ACP:NADP+ oxidoreductase (A-specific) (EC 1.3.1.0), no gene assigned.
- Malonyl-acyl-carrierprotein- + 4-methyl-hexanoyl-ACP => CO2 + ACP + 6-methyl-3-oxo-octanoyl-ACP in the cytosol. 4-methyl-hexanoyl-ACP:malonyl-[acyl-carrier-protein] C-acyltransferase (decarboxylating) (EC 2.3.1.0), no gene assigned.
- NADPH + H+ + 6-methyl-3-oxo-octanoyl-ACP => NADP + 6-methyl-3-hydroxy-octanoyl-ACP in the cytosol. 6-methyl-3-oxo-octanoyl-ACP:NADP+ oxidoreductase (EC 1.1.1.0), no gene assigned.
- 6-methyl-3-hydroxy-octanoyl-ACP => H2O + 6-methyl-trans-oct-2-enoyl-ACP in the cytosol. 6-methyl-3-hydroxy-octanoyl-ACP hydro-lyase (EC 4.2.1.0), no gene assigned.
- NADH + H+ + 6-methyl-trans-oct-2-enoyl-ACP => NAD + 6-methyl-octanoyl-ACP in the cytosol. 6-methyl-trans-oct-2-enoyl-ACP:NAD+ oxidoreductase (A-specific) (EC 1.3.1.0), no gene assigned.
- Malonyl-acyl-carrierprotein- + 6-methyl-octanoyl-ACP => CO2 + ACP + 8-methyl-3-oxo-decanoyl-ACP in the cytosol. 6-methyl-octanoyl-ACP:malonyl-[acyl-carrier-protein] C-acyltransferase (decarboxylating) (EC 2.3.1.0), no gene assigned.
- NADPH + H+ + 8-methyl-3-oxo-decanoyl-ACP => NADP + 8-methyl-3-hydroxy-decanoyl-ACP in the cytosol. 8-methyl-3-oxo-decanoyl-ACP:NADP+ oxidoreductase (EC 1.1.1.0), no gene assigned.
- 8-methyl-3-hydroxy-decanoyl-ACP => H2O + 8-methyl-trans-dec-2-enoyl-ACP in the cytosol. 8-methyl-3-hydroxy-decanoyl-ACP hydro-lyase (EC 4.2.1.0), no gene assigned.
- NADH + H+ + 8-methyl-trans-dec-2-enoyl-ACP => NAD + 8-methyl-decanoyl-ACP in the cytosol. 8-methyl-trans-dec-2-enoyl-ACP:NAD+ oxidoreductase (A-specific) (EC 1.3.1.0), no gene assigned.
- Malonyl-acyl-carrierprotein- + 8-methyl-decanoyl-ACP => CO2 + ACP + 10-methyl-3-oxo-dodecanoyl-ACP in the cytosol. 8-methyl-decanoyl-ACP:malonyl-[acyl-carrier-protein] C-acyltransferase (decarboxylating) (EC 2.3.1.0), no gene assigned.
- NADPH + H+ + 10-methyl-3-oxo-dodecanoyl-ACP => NADP + 10-methyl-3-hydroxy-dodecanoyl-ACP in the cytosol. 10-methyl-3-oxo-dodecanoyl-ACP:NADP+ oxidoreductase (EC 1.1.1.0), no gene assigned.
- 10-methyl-3-hydroxy-dodecanoyl-ACP => H2O + 10-methyl-trans-dodec-2-enoyl-ACP in the cytosol. 10-methyl-3-hydroxy-dodecanoyl-ACP hydro-lyase (EC 4.2.1.0), no gene assigned.
- NADPH + H+ + 10-methyl-trans-dodec-2-enoyl-ACP => NADP + 10-methyl-dodecanoyl-ACP in the cytosol. 10-methyl-trans-dodec-2-enoyl-ACP:NADP+ oxidoreductase (A-specific) (EC 1.3.1.0), no gene assigned.
- Malonyl-acyl-carrierprotein- + 10-methyl-dodecanoyl-ACP => CO2 + ACP + 12-methyl-3-oxo-tetra-decanoyl-ACP in the cytosol. 10-methyl-dodecanoyl-ACP:malonyl-[acyl-carrier-protein] C-acyltransferase (decarboxylating) (EC 2.3.1.0), no gene assigned.
- NADPH + H+ + 12-methyl-3-oxo-tetra-decanoyl-ACP => NADP + 12-methyl-3-hydroxy-tetra-decanoyl-ACP in the cytosol. 12-methyl-3-oxo-tetra-decanoyl-ACP:NADP+ oxidoreductase (EC 1.1.1.0), no gene assigned.
- 12-methyl-3-hydroxy-tetra-decanoyl-ACP => H2O + 12-methyl-trans-tetra-dec-2-enoyl-ACP in the cytosol. 12-methyl-3-hydroxy-tetra-decanoyl-ACP hydro-lyase (EC 4.2.1.0), no gene assigned.
- NADH + H+ + 12-methyl-trans-tetra-dec-2-enoyl-ACP => NAD + 12-methyl-tetra-decanoyl-ACP in the cytosol. 12-methyl-trans-tetra-dec-2-enoyl-ACP:NAD+ oxidoreductase (A-specific) (EC 1.3.1.0), no gene assigned.
- Malonyl-acyl-carrierprotein- + 12-methyl-tetra-decanoyl-ACP => CO2 + ACP + 14-methyl-3-oxo-hexa-decanoyl-ACP in the cytosol. 12-methyl-tetra-decanoyl-ACP:malonyl-[acyl-carrier-protein] C-acyltransferase (decarboxylating) (EC 2.3.1.0), no gene assigned.
- NADPH + H+ + 14-methyl-3-oxo-hexa-decanoyl-ACP => NADP + 14-methyl-3-hydroxy-hexa-decanoyl-ACP in the cytosol. 14-methyl-3-oxo-hexa-decanoyl-ACP:NADP+ oxidoreductase (EC 1.1.1.0), no gene assigned.
- 14-methyl-3-hydroxy-hexa-decanoyl-ACP => H2O + 14-methyl-trans-hexa-dec-2-enoyl-ACP in the cytosol. 14-methyl-3-hydroxy-hexa-decanoyl-ACP hydro-lyase (EC 4.2.1.0), no gene assigned.
- NADPH + H+ + 14-methyl-trans-hexa-dec-2-enoyl-ACP => NADP + 14-methyl-hexa-decanoyl-ACP in the cytosol. 14-methyl-trans-hexa-dec-2-enoyl-ACP:NADP+ oxidoreductase (A-specific) (EC 1.3.1.0), no gene assigned.
- CoA + 2 H+ + 14-methyl-hexa-decanoyl-ACP => fa12coa + ACP in the cytosol. 14-methyl-hexa-decanoyl-ACP:[acyl-carrier-protein] transferase (EC 2.3.1.0), no gene assigned.
- H2O + Tetradecenoyl-ACP => HMA in the cytosol. (3R)-3-Hydroxypalmitoyl-[acyl-carrier-protein] hydro-lyase, no gene assigned.
- 2-Oxobutyrate + 2-Hydroxyethyl-ThPP => TPP + 2-Aceto-2-hydroxybutanoate in the cytosol. (S)-2-Aceto-2-hydroxybutanoate pyruvate-lyase (carboxylating) (EC 2.2.1.6), no gene assigned. KEGG R04673.
- O2 + 2-Octaprenyl-6-methoxyphenol => H2O + 2-Octaprenyl-6-methoxy-1,4-benzoquinone in the cytosol. 2-octaprenyl-6-methoxyphenol hydroxylase, no gene assigned.
- NH3 + UMP => H2O + CMP + H+ in the cytosol. dCMP deaminase (CMP) (EC 3.5.4.12), no gene assigned.
- 2 Hydantoin-propionate => O2 + 2 H+ + 2 4-Imidazolone-5-propanoate in the cytosol. rxn00050 (EC 1.14.13.-), no gene assigned.
- O2 + 2 2-Octaprenylphenol => 2 2-Octaprenyl-6-hydroxyphenol in the cytosol. 2-octaprenylphenol hydroxylase, no gene assigned.
- H+ + 5-Methylthioadenosine + L-Homoserine => H2O + S-Adenosyl-L-methionine in the cytosol. S-Adenosyl-L-methionine hydrolase (EC 3.3.1.2), no gene assigned. KEGG R00175.
- Allantoate => H2O + Allantoin in the cytosol. Allantoin amidohydrolase (EC 3.5.2.5), no gene assigned. KEGG R02424.
- NAD + 4-Hydroxy-benzylalcohol => NADH + H+ + p-Hydroxybenzaldehyde in the cytosol. 4-hydroxy-benzyl-alcohol dehydrogenase, no gene assigned.
- H2O + trdox + Peptide-L-methionine <=> trdrd + Peptide-L-methionine (R)-S-oxide in the cytosol. peptide-methionine:thioredoxin-disulfide S-oxidoreductase (EC 1.8.4.12), encoded by ARCH_RS01090. KEGG R07607.
- H2O2 + trdrd => 2 H2O + trdox in the cytosol. hydrogen peroxide reductase (thioredoxin) (EC 1.11.1.-), encoded by ARCH_RS05405.
- S-Adenosyl-homocysteine + H+ + 5-Methyltetrahydropteroyltri-L-glutamate => S-Adenosyl-L-methionine + Tetrahydropteroyltri-L-glutamate in the cytosol. Methyltransferase (EC 2.1.1.-), no gene assigned.
- NADH + L-Serine + H+ + Tetrahydropteroyltri-L-glutamate => H2O + NAD + Glycine + 5-Methyltetrahydropteroyltri-L-glutamate in the cytosol. 5-methyltetrahydropteroyltri-l-glutamate synthesis, no gene assigned.